Nicotinate and nicotinamide metabolism in Parabacteroides johnsonii
Subsystem of 387661.0 (lanl/friendlyNets), a genome-scale metabolic model of Parabacteroides johnsonii. It holds 15 reactions and 11 genes.
The model file names no subsystems; reactions are grouped by the subsystem or pathway that their identifiers have in BiGG, VMH, KEGG or MetaCyc, so a group may be only a fragment of its pathway.

reaction | equation | compartment | EC | gene rule | PMID
NAD+ phosphohydrolase | H2O + NAD -> AMP + 2 H+ + Nicotinamide ribonucleotide | cytosol | 3.6.1.22, 3.6.1.9 | UEA90544.1 | -
Nicotinamide ribonucleotide phosphohydrolase | Nicotinamide ribonucleotide + H2O -> N-Ribosylnicotinamide + Phosphate | cytosol | 3.1.3.5 | UEA89808.1 | -
N-Ribosylnicotinamide:orthophosphate ribosyltransferase | Phosphate + N-Ribosylnicotinamide <-> Nicotinamide + H+ + Ribose 1-phosphate | cytosol | 2.4.2.1 | UEA91149.1 or UEA92409.1 | -
Nicotinate D-ribonucleoside:orthophosphate ribosyltransferase | Phosphate + Nicotinate D-ribonucleoside <-> Niacin + H+ + Ribose 1-phosphate | cytosol | 2.4.2.1 | UEA91149.1 or UEA92409.1 | -
Nicotinate D-ribonucleotide:diphosphate phosphoribosyltransferase | PRPP + Niacin -> PPi + Nicotinate ribonucleotide | cytosol | 2.4.2.11 | - | -
Nicotinate D-ribonucleotide phosphohydrolase | Nicotinate ribonucleotide + H2O -> Nicotinate D-ribonucleoside + Phosphate | cytosol | 3.1.3.5 | UEA89808.1 | -
nicotinate D-ribonucleoside ribohydrolase | H2O + Nicotinate D-ribonucleoside -> H+ + D-Ribose + Niacin | cytosol | - | - | -
Nicotinamide-D-ribonucleotide amidohydrolase | H2O + Nicotinamide ribonucleotide <-> NH3 + Nicotinate ribonucleotide | cytosol | 3.5.1.42 | UEA92427.1 | -
ATP:nicotinamide-nucleotide adenylyltransferase | ATP + Nicotinate ribonucleotide <-> Deamido-NAD + PPi | cytosol | 2.7.7.1, 2.7.7.18 | UEA88891.1 | -
deamido-NAD+:ammonia ligase (AMP-forming) | ATP + NH3 + Deamido-NAD -> NAD + PPi + AMP + 2 H+ | cytosol | 6.3.1.5, 6.3.5.1 | UEA92276.1 | -
ATP:nicotinamide-nucleotide adenylyltransferase | ATP + Nicotinamide ribonucleotide -> NAD + PPi | cytosol | 2.7.7.1, 2.7.7.18 | UEA88891.1 | -
ATP:NAD+ 2'-phosphotransferase | ATP + NAD -> NADP + ADP + H+ | cytosol | 2.7.1.23 | UEA91350.1 | -
L-aspartate:oxygen oxidoreductase | O2 + L-Aspartate -> H2O2 + H+ + Iminoaspartate | cytosol | 1.4.3.16 | UEA90175.1 | -
glycerone phosphate:iminosuccinate alkyltransferase (cyclizing) | Glycerone-phosphate + Iminoaspartate -> Quinolinate + 2 H2O + Phosphate | cytosol | 2.5.1.72 | UEA90156.1 | -
Nicotinate-nucleotide:pyrophosphate phosphoribosyltransferase (carboxylating) | H+ + PRPP + Quinolinate -> CO2 + PPi + Nicotinate ribonucleotide | cytosol | 2.4.2.19 | UEA89594.1 | -